A KEGG organism pathway
Organism: Parasaccharibacter sp. TMW 2.1888 (Prokaryotes > Bacteria > Alphaproteobacteria > Parasaccharibacter)
Projected from a reference pathway through KEGG orthologs, so not all of it need apply to this organism.

Reaction sequence 1
Step 1: beta-D-Glucose 6-phosphate => D-Glucono-1,5-lactone 6-phosphate. beta-D-Glucose 6-phosphate + NADP+ <=> D-Glucono-1,5-lactone 6-phosphate + NADPH + H+ (R02736, EC 1.1.1.363, 1.1.1.49). Catalysed by glucose-6-phosphate 1-dehydrogenase: zwf (DTQ13_00990). Alternatively: beta-D-Glucose 6-phosphate + NAD+ <=> D-Glucono-1,5-lactone 6-phosphate + NADH + H+ (R10907, EC 1.1.1.363). Catalysed by glucose-6-phosphate 1-dehydrogenase: zwf.
Step 2: D-Glucono-1,5-lactone 6-phosphate => 6-Phospho-D-gluconate. D-Glucono-1,5-lactone 6-phosphate + H2O <=> 6-Phospho-D-gluconate (R02035, EC 3.1.1.31). Catalysed by 6-phosphogluconolactonase: pgl (DTQ13_06910); 6-phosphogluconolactonase: DTQ13_00595.
Step 3: 6-Phospho-D-gluconate => D-Ribulose 5-phosphate. 6-Phospho-D-gluconate + NADP+ <=> D-Ribulose 5-phosphate + CO2 + NADPH + H+ (R01528, EC 1.1.1.44). Catalysed by 6-phosphogluconate dehydrogenase: gnd (DTQ13_06900). Alternatively: 6-Phospho-D-gluconate + NAD+ <=> D-Ribulose 5-phosphate + CO2 + NADH + H+ (R10221, EC 1.1.1.343). Catalysed by 6-phosphogluconate dehydrogenase: gnd.
Step 4: D-Ribulose 5-phosphate <=> D-Xylulose 5-phosphate (R01529, EC 5.1.3.1). Catalysed by ribulose-phosphate 3-epimerase: rpe (DTQ13_04825).
Step 5: From the product of step 3: D-Ribulose 5-phosphate <=> D-Ribose 5-phosphate. D-Ribose 5-phosphate <=> D-Ribulose 5-phosphate (R01056, EC 5.3.1.6). Catalysed by ribose 5-phosphate isomerase A: DTQ13_06915.
Step 6: D-Ribose 5-phosphate + D-Xylulose 5-phosphate <=> Sedoheptulose 7-phosphate + D-Glyceraldehyde 3-phosphate. Sedoheptulose 7-phosphate + D-Glyceraldehyde 3-phosphate <=> D-Ribose 5-phosphate + D-Xylulose 5-phosphate (R01641, EC 2.2.1.1). Catalysed by transketolase: tkt (DTQ13_06890).
Step 7: Sedoheptulose 7-phosphate + D-Glyceraldehyde 3-phosphate <=> D-Erythrose 4-phosphate + D-Fructose 6-phosphate (R08575, EC 2.2.1.2). Catalysed by transaldolase / glucose-6-phosphate isomerase: DTQ13_06895.
Step 8: D-Erythrose 4-phosphate + D-Xylulose 5-phosphate <=> D-Fructose 6-phosphate + D-Glyceraldehyde 3-phosphate. D-Fructose 6-phosphate + D-Glyceraldehyde 3-phosphate <=> D-Erythrose 4-phosphate + D-Xylulose 5-phosphate (R01067, EC 2.2.1.1). Catalysed by transketolase: tkt.
Step 9: D-Fructose 6-phosphate <=> alpha-D-Glucose 6-phosphate. alpha-D-Glucose 6-phosphate <=> D-Fructose 6-phosphate (R13199, EC 5.3.1.9). Catalysed by transaldolase / glucose-6-phosphate isomerase: DTQ13_06895.
Step 10: alpha-D-Glucose 6-phosphate <=> beta-D-Glucose 6-phosphate (R02739, EC 5.3.1.9). Catalysed by transaldolase / glucose-6-phosphate isomerase: DTQ13_06895.

Reaction sequence 2
Step 1: Glycerone phosphate <=> D-Glyceraldehyde 3-phosphate. D-Glyceraldehyde 3-phosphate <=> Glycerone phosphate (R01015, EC 5.3.1.1). Catalysed by triosephosphate isomerase (TIM): tpiA (DTQ13_08290).
Step 2: D-Glyceraldehyde 3-phosphate <=> 3-Phospho-D-glyceroyl phosphate. D-Glyceraldehyde 3-phosphate + Orthophosphate + NAD+ <=> 3-Phospho-D-glyceroyl phosphate + NADH + H+ (R01061, EC 1.2.1.12). Catalysed by glyceraldehyde 3-phosphate dehydrogenase (phosphorylating): gap (DTQ13_02785).
Step 3: 3-Phospho-D-glyceroyl phosphate <=> 3-Phospho-D-glycerate. ATP + 3-Phospho-D-glycerate <=> ADP + 3-Phospho-D-glyceroyl phosphate (R01512, EC 2.7.2.3). Catalysed by phosphoglycerate kinase: pgk (DTQ13_02780).
Step 4: 3-Phospho-D-glycerate <=> 2-Phospho-D-glycerate. 2-Phospho-D-glycerate <=> 3-Phospho-D-glycerate (R01518, EC 5.4.2.11). Catalysed by 2,3-bisphosphoglycerate-dependent phosphoglycerate mutase: DTQ13_06975, DTQ13_08900.
Step 5: 2-Phospho-D-glycerate <=> Phosphoenolpyruvate. 2-Phospho-D-glycerate <=> Phosphoenolpyruvate + H2O (R00658, EC 4.2.1.11). Catalysed by enolase 1/2/3: DTQ13_08265.
Step 6: Phosphoenolpyruvate => Pyruvate. ATP + Pyruvate <=> ADP + Phosphoenolpyruvate (R00200, EC 2.7.1.40). Catalysed by pyruvate kinase: pyk (DTQ13_08035).

Reaction sequence 3
Step 1: beta-D-Glucose 6-phosphate => D-Glucono-1,5-lactone 6-phosphate. Reaction R02736 (zwf), as in step 1 of reaction sequence 1.
Step 2: D-Glucono-1,5-lactone 6-phosphate => 6-Phospho-D-gluconate. Reaction R02035 (pgl, DTQ13_00595), as in step 2 of reaction sequence 1.
Step 3: 6-Phospho-D-gluconate => 2-Dehydro-3-deoxy-6-phospho-D-gluconate. 6-Phospho-D-gluconate <=> 2-Dehydro-3-deoxy-6-phospho-D-gluconate + H2O (R02036, EC 4.2.1.12). Catalysed by phosphogluconate dehydratase: DTQ13_02250.
Step 4: 2-Dehydro-3-deoxy-6-phospho-D-gluconate <=> D-Glyceraldehyde 3-phosphate + Pyruvate (R05605, EC 4.1.2.14). Catalysed by 2-dehydro-3-deoxyphosphogluconate aldolase / (4S)-4-hydroxy-2-oxoglutarate aldolase: eda (DTQ13_02245).

Reaction sequence 4
Step 1: 3-Phospho-D-glycerate => 3-Phosphonooxypyruvate. 3-Phospho-D-glycerate + NAD+ <=> 3-Phosphonooxypyruvate + NADH + H+ (R01513, EC 1.1.1.95). Catalysed by D-3-phosphoglycerate dehydrogenase / 2-oxoglutarate reductase: DTQ13_08125.
Step 2: 3-Phosphonooxypyruvate => O-Phospho-L-serine. O-Phospho-L-serine + 2-Oxoglutarate <=> 3-Phosphonooxypyruvate + L-Glutamate (R04173, EC 2.6.1.52). Catalysed by phosphoserine aminotransferase: DTQ13_03335.
Step 3: O-Phospho-L-serine => L-Serine. O-Phospho-L-serine + H2O <=> L-Serine + Orthophosphate (R00582, EC 3.1.3.3). Catalysed by phosphoserine phosphatase: serB (DTQ13_04365).

Reaction sequence 5
Step 1: Oxaloacetate + Acetyl-CoA <=> Citrate. Citrate + CoA <=> Acetyl-CoA + H2O + Oxaloacetate (R00351, EC 2.3.3.1). Catalysed by citrate synthase: DTQ13_06990.
Step 2: Citrate => Isocitrate. Citrate <=> cis-Aconitate + H2O (R01325, EC 4.2.1.3). Catalysed by aconitate hydratase A / 2-methylisocitrate dehydratase: acnA (DTQ13_06995). Then: Isocitrate <=> cis-Aconitate + H2O (R01900, EC 4.2.1.3). Catalysed by aconitate hydratase A / 2-methylisocitrate dehydratase: acnA. Alternatively: Citrate <=> Isocitrate (R01324, EC 4.2.1.3). Catalysed by aconitate hydratase A / 2-methylisocitrate dehydratase: acnA.
Step 3: Isocitrate <=> 2-Oxoglutarate. Isocitrate + NAD+ <=> 2-Oxoglutarate + CO2 + NADH + H+ (R00709, EC 1.1.1.41). Catalysed by isocitrate dehydrogenase (NAD+): DTQ13_06985.

Reaction sequence 6 (genes listed for only part of it)
Step 1: CO2 + D-Ribulose 1,5-bisphosphate => 3-Phospho-D-glycerate. Reaction R00024. No gene is listed for this step.
Step 2: 3-Phospho-D-glycerate <=> 3-Phospho-D-glyceroyl phosphate. Reaction R01512 (pgk), as in step 3 of reaction sequence 2.
Step 3: 3-Phospho-D-glyceroyl phosphate <=> D-Glyceraldehyde 3-phosphate. Reaction R01061 (gap), as in step 2 of reaction sequence 2.
Step 4: D-Glyceraldehyde 3-phosphate <=> Glycerone phosphate. Reaction R01015 (tpiA), as in step 1 of reaction sequence 2.
Step 5: D-Glyceraldehyde 3-phosphate + Glycerone phosphate <=> D-Fructose 1,6-bisphosphate. D-Fructose 1,6-bisphosphate <=> Glycerone phosphate + D-Glyceraldehyde 3-phosphate (R01068, EC 4.1.2.13). Catalysed by fructose-bisphosphate aldolase, class II: DTQ13_03450.
Step 6: D-Fructose 1,6-bisphosphate => D-Fructose 6-phosphate. D-Fructose 1,6-bisphosphate + H2O <=> D-Fructose 6-phosphate + Orthophosphate (R00762, EC 3.1.3.11). Catalysed by fructose-1,6-bisphosphatase II / sedoheptulose-1,7-bisphosphatase: glpX (DTQ13_05225).
Step 7: D-Fructose 6-phosphate + D-Glyceraldehyde 3-phosphate <=> D-Erythrose 4-phosphate + D-Xylulose 5-phosphate. Reaction R01067 (tkt), as in step 8 of reaction sequence 1.
Step 8: D-Erythrose 4-phosphate + Glycerone phosphate => Sedoheptulose 1,7-bisphosphate. Sedoheptulose 1,7-bisphosphate <=> Glycerone phosphate + D-Erythrose 4-phosphate (R01829, EC 4.1.2.13). Catalysed by fructose-bisphosphate aldolase, class II: DTQ13_03450.
Step 9: From the product of step 7: D-Erythrose 4-phosphate + D-Fructose 6-phosphate <=> Sedoheptulose 7-phosphate + D-Glyceraldehyde 3-phosphate. Reaction R08575 (DTQ13_06895), as in step 7 of reaction sequence 1.
Step 10: From the product of step 8: Sedoheptulose 1,7-bisphosphate => Sedoheptulose 7-phosphate. Sedoheptulose 1,7-bisphosphate + H2O <=> Sedoheptulose 7-phosphate + Orthophosphate (R01845, EC 3.1.3.11, 3.1.3.37). Catalysed by fructose-1,6-bisphosphatase II / sedoheptulose-1,7-bisphosphatase: glpX.
Step 11: Sedoheptulose 7-phosphate + D-Glyceraldehyde 3-phosphate <=> D-Ribose 5-phosphate + D-Xylulose 5-phosphate. Reaction R01641 (tkt), as in step 6 of reaction sequence 1.
Step 12: D-Ribose 5-phosphate <=> D-Ribulose 5-phosphate. Reaction R01056 (DTQ13_06915), as in step 5 of reaction sequence 1.
Step 13: From the product of step 11: D-Xylulose 5-phosphate <=> D-Ribulose 5-phosphate. Reaction R01529 (rpe), as in step 4 of reaction sequence 1.
Step 14: D-Ribulose 5-phosphate => D-Ribulose 1,5-bisphosphate. Reaction R01523. No gene is listed for this step.

Reaction sequence 7 (genes listed for only part of it)
Step 1: Glycine + Lipoylprotein => [Protein]-S8-aminomethyldihydrolipoyllysine + CO2. Reaction R03425. No gene is listed for this step.
Step 2: [Protein]-S8-aminomethyldihydrolipoyllysine + Tetrahydrofolate <=> Dihydrolipoylprotein + 5,10-Methylenetetrahydrofolate + Ammonia (R04125, EC 2.1.2.10). Catalysed by glycine cleavage system T protein (aminomethyltransferase): gcvT (DTQ13_04400).
Step 3: Dihydrolipoylprotein => Lipoylprotein. Dihydrolipoylprotein + NAD+ <=> Lipoylprotein + NADH + H+ (R03815, EC 1.8.1.4). Catalysed by dihydrolipoyl dehydrogenase: lpdA (DTQ13_08335).
Step 4: From the substrate of step 2: Glycine + Tetrahydrofolate => Ammonia + 5,10-Methylenetetrahydrofolate. Glycine + Tetrahydrofolate + NAD+ <=> 5,10-Methylenetetrahydrofolate + Ammonia + CO2 + NADH + H+ (R01221, EC 1.4.1.27). Catalysed by dihydrolipoyl dehydrogenase: lpdA; glycine cleavage system T protein (aminomethyltransferase): gcvT.

Further reactions
* Acetyl-CoA => Malonyl-CoA. ATP + Acetyl-CoA + HCO3- <=> ADP + Orthophosphate + Malonyl-CoA (R00742, EC 6.4.1.2). Catalysed by acetyl-CoA carboxylase, biotin carboxylase subunit: accC (DTQ13_06375); acetyl-CoA carboxylase carboxyl transferase subunit alpha: DTQ13_07380; acetyl-CoA carboxylase carboxyl transferase subunit beta: DTQ13_05530; acetyl-CoA carboxylase biotin carboxyl carrier protein: DTQ13_06370.
* Fumarate <=> (S)-Malate. (S)-Malate <=> Fumarate + H2O (R01082, EC 4.2.1.2). Catalysed by fumarate hydratase, class II: DTQ13_06625.
* Phosphoenolpyruvate => Oxaloacetate. Orthophosphate + Oxaloacetate <=> H2O + Phosphoenolpyruvate + CO2 (R00345, EC 4.1.1.31). Catalysed by phosphoenolpyruvate carboxylase: DTQ13_00795.
* alpha-D-Glucose => alpha-D-Glucose 6-phosphate. ATP + alpha-D-Glucose <=> ADP + alpha-D-Glucose 6-phosphate (R01786, EC 2.7.1.2). Catalysed by glucokinase: glk (DTQ13_09110).
* Hydrogen peroxide => Oxygen. 2 Hydrogen peroxide <=> Oxygen + 2 H2O (R00009, EC 1.11.1.6). Catalysed by catalase: DTQ13_03605, DTQ13_04320.
* Glycine => L-Serine. 5,10-Methylenetetrahydrofolate + Glycine + H2O <=> Tetrahydrofolate + L-Serine (R00945, EC 2.1.2.1). Catalysed by glycine hydroxymethyltransferase: DTQ13_08435.
* (S)-Malate <=> Pyruvate. (S)-Malate + NAD+ <=> Pyruvate + CO2 + NADH + H+ (R00214, EC 1.1.1.38). Catalysed by malate dehydrogenase (oxaloacetate-decarboxylating): DTQ13_06630.
* 10-Formyltetrahydrofolate => 5,10-Methenyltetrahydrofolate. 5,10-Methenyltetrahydrofolate + H2O <=> 10-Formyltetrahydrofolate + H+ (R01655, EC 3.5.4.9). Catalysed by methylenetetrahydrofolate dehydrogenase (NADP+) / methenyltetrahydrofolate cyclohydrolase: DTQ13_05950.
* 5,10-Methenyltetrahydrofolate => 5,10-Methylenetetrahydrofolate. 5,10-Methylenetetrahydrofolate + NADP+ <=> 5,10-Methenyltetrahydrofolate + NADPH (R01220, EC 1.5.1.5). Catalysed by methylenetetrahydrofolate dehydrogenase (NADP+) / methenyltetrahydrofolate cyclohydrolase: DTQ13_05950.
* 5,10-Methylenetetrahydrofolate => 5-Methyltetrahydrofolate. 5-Methyltetrahydrofolate + NAD+ <=> 5,10-Methylenetetrahydrofolate + NADH + H+ (R07168, EC 1.5.1.54). Catalysed by methylenetetrahydrofolate reductase (NADH): metF (DTQ13_03105).
* L-Serine => O-Acetyl-L-serine. L-Serine + Acetyl-CoA <=> O-Acetyl-L-serine + CoA (R00586, EC 2.3.1.30). Catalysed by serine O-acetyltransferase: cysE (DTQ13_02290).
* D-Ribose 5-phosphate <=> 5-Phospho-alpha-D-ribose 1-diphosphate. ATP + D-Ribose 5-phosphate <=> AMP + 5-Phospho-alpha-D-ribose 1-diphosphate (R01049, EC 2.7.6.1). Catalysed by ribose-phosphate pyrophosphokinase: DTQ13_03995.
* (Z)-But-2-ene-1,2,3-tricarboxylate <=> (2S,3R)-3-Hydroxybutane-1,2,3-tricarboxylate. (2S,3R)-3-Hydroxybutane-1,2,3-tricarboxylate <=> (Z)-But-2-ene-1,2,3-tricarboxylate + H2O (R04425, EC 4.2.1.99). Catalysed by aconitate hydratase A / 2-methylisocitrate dehydratase: acnA.
* Pyruvate => Acetyl-CoA. Pyruvate + CoA + NAD+ <=> Acetyl-CoA + CO2 + NADH + H+ (R00209, EC 1.2.1.104). Catalysed by pyruvate dehydrogenase E1 component subunit alpha: pdhA (DTQ13_08320); pyruvate dehydrogenase E1 component subunit beta: DTQ13_08325; dihydrolipoyl dehydrogenase: lpdA; pyruvate dehydrogenase E2 component (dihydrolipoyllysine-residue acetyltransferase): DTQ13_08330.
* (S)-3-Hydroxybutanoyl-CoA <=> Acetoacetyl-CoA. (S)-3-Hydroxybutanoyl-CoA + NADP+ <=> Acetoacetyl-CoA + NADPH + H+ (R01976, EC 1.1.1.157). Catalysed by 3-hydroxybutyryl-CoA dehydrogenase: DTQ13_05415.
* 2-Oxoglutarate => Succinyl-CoA. 2-Oxoglutarate + CoA + NAD+ <=> Succinyl-CoA + CO2 + NADH + H+ (R08549, EC 1.2.1.105). Catalysed by 2-oxoglutarate dehydrogenase E1 component: DTQ13_05575; dihydrolipoyl dehydrogenase: lpdA; 2-oxoglutarate dehydrogenase E2 component (dihydrolipoamide succinyltransferase): sucB (DTQ13_04300).
* alpha-D-Glucose 6-phosphate <=> beta-D-Fructose 6-phosphate (R02740, EC 5.3.1.9). Catalysed by transaldolase / glucose-6-phosphate isomerase: DTQ13_06895.
* L-Serine => Ammonia + Pyruvate. L-Serine <=> Pyruvate + Ammonia (R00220, EC 4.3.1.17, 4.3.1.19). Catalysed by L-serine dehydratase: DTQ13_05795; threonine dehydratase: DTQ13_01795.
* D-Gluconic acid => 6-Phospho-D-gluconate. ATP + D-Gluconic acid <=> ADP + 6-Phospho-D-gluconate (R01737, EC 2.7.1.12). Catalysed by gluconokinase: DTQ13_06920.
* Formaldehyde => Formate. S-Formylglutathione + H2O <=> Formate + Glutathione (R00527, EC 3.1.2.12). Catalysed by S-formylglutathione hydrolase: fghA (DTQ13_00200).
* Formaldehyde => Formate. S-(Hydroxymethyl)glutathione + NAD+ <=> S-Formylglutathione + NADH + H+ (R06983, EC 1.1.1.284). Catalysed by S-(hydroxymethyl)glutathione dehydrogenase / alcohol dehydrogenase: DTQ13_00205.
* Links beta-D-Glucose and D-Glucono-1,5-lactone. beta-D-Glucose + NAD+ <=> D-Glucono-1,5-lactone + NADH + H+ (R01520, EC 1.1.1.47). Catalysed by glucose 1-dehydrogenase: DTQ13_00220.
* D-Glucono-1,5-lactone => D-Gluconic acid. D-Glucono-1,5-lactone + H2O <=> D-Gluconic acid (R01519, EC 3.1.1.17). Catalysed by gluconolactonase: DTQ13_06970.
* Links beta-D-Glucose and D-Glucono-1,5-lactone. beta-D-Glucose + NADP+ <=> D-Glucono-1,5-lactone + NADPH + H+ (R01521, EC 1.1.1.47). Catalysed by glucose 1-dehydrogenase: DTQ13_00220.

This pathway is Carbon metabolism - Parasaccharibacter sp. TMW 2.1888.
KEGG pathway parz01200
Class: Pathway map

Carbon metabolism is the most basic aspect of life. This map presents an overall view of central carbon metabolism, where the number of carbons is shown for each compound denoted by a circle, excluding a cofactor (CoA, CoM, THF, or THMPT) that is replaced by an asterisk. The map contains carbon utilization pathways of glycolysis (map00010), pentose phosphate pathway (map00030), and citrate cycle (map00020), and six known carbon fixation pathways (map00710 and map00720) as well as some pathways of methane metabolism (map00680). The six carbon fixation pathways are: (1) reductive pentose phosphate cycle (Calvin cycle) in plants and cyanobacteria that perform oxygenic photosynthesis, (2) reductive citrate cycle in photosynthetic green sulfur bacteria and some chemolithoautotrophs, (3) 3-hydroxypropionate bi-cycle in photosynthetic green nonsulfur bacteria, two variants of 4-hydroxybutyrate pathways in Crenarchaeota called (4) hydroxypropionate-hydroxybutyrate cycle and (5) dicarboxylate-hydroxybutyrate cycle, and (6) reductive acetyl-CoA pathway in methanogenic bacteria.

Modules complete in this genome
* Serine biosynthesis, glycerate-3P => serine (M00020)
* Cysteine biosynthesis, serine => cysteine (M00021)
* Citrate cycle, first carbon oxidation, oxaloacetate => 2-oxoglutarate (M00010)
* Glycolysis, core module involving three-carbon compounds (M00002)
* Pentose phosphate pathway (Pentose phosphate cycle) (M00004)
* PRPP biosynthesis, ribose-5P => PRPP (M00005)
* Pentose phosphate pathway, oxidative phase, glucose-6P => ribulose-5P (M00006)
* Pentose phosphate pathway, non-oxidative phase, fructose-6P => ribose-5P (M00007)
* Entner-Doudoroff pathway, glucose-6P => glyceraldehyde-3P + pyruvate (M00008)
* Pyruvate oxidation, pyruvate => acetyl-CoA (M00307)
